Transport, periplasmatic in Leptotrichia hofstadii F0254 (part 2 of 2)
Subsystem of AGORA2 Leptotrichia hofstadii F0254, a genome-scale metabolic model of Leptotrichia hofstadii F0254, version 2.01. It holds 241 reactions.
Reactions are grouped by the subsystem they have in other AGORA2 strains.

122. Glycylleucine diffusion extracellular to periplasm (GLYLEUtex)
   Glycylleucine [extracellular] <-> Glycylleucine [periplasm]

123. Transport of Glycylleucine by the Apical Pept1 Amino Acid Transporters, periplasmatic (GLYLEUPEPT1tcpp)
   Glycylleucine [periplasm] + proton [periplasm] -> Glycylleucine [cytoplasm] + proton [cytoplasm]

124. Glycyl-L-methionine diffusion extracellular to periplasm (GLYMETtex)
   Glycyl-L-methionine [extracellular] <-> Glycyl-L-methionine [periplasm]

125. Glycyl-L-methionine transport via ABC system, periplasmatic (GLYMETabcpp)
   ATP [cytoplasm] + Glycyl-L-methionine [periplasm] + Water [cytoplasm] -> ADP [cytoplasm] + Glycyl-L-methionine [cytoplasm] + proton [cytoplasm] + hydrogenphosphate [cytoplasm]

126. Glycylphenylalanine diffusion extracellular to periplasm (GLYPHEtex)
   Glycylphenylalanine [extracellular] <-> Glycylphenylalanine [periplasm]

127. Glycyl-L-phenylalanine transport via ABC system, periplasmatic (GLYPHEabcpp)
   ATP [cytoplasm] + Glycylphenylalanine [periplasm] + Water [cytoplasm] -> ADP [cytoplasm] + Glycylphenylalanine [cytoplasm] + proton [cytoplasm] + hydrogenphosphate [cytoplasm]

128. Glycylproline diffusion extracellular to periplasm (GLYPROtex)
   Glycylproline [extracellular] <-> Glycylproline [periplasm]

129. Glycyl-L-proline transport via ABC system, periplasmatic (GLYPROabcpp)
   ATP [cytoplasm] + Glycylproline [periplasm] + Water [cytoplasm] -> ADP [cytoplasm] + Glycylproline [cytoplasm] + proton [cytoplasm] + hydrogenphosphate [cytoplasm]

130. Glycyl-L-tyrosine diffusion extracellular to periplasm (GLYTYRtex)
   Glycyl-L-tyrosine [extracellular] <-> Glycyl-L-tyrosine [periplasm]

131. Glycyl-L-tyrosine transport via ABC system, periplasmatic (GLYTYRabcpp)
   ATP [cytoplasm] + Glycyl-L-tyrosine [periplasm] + Water [cytoplasm] -> ADP [cytoplasm] + Glycyl-L-tyrosine [cytoplasm] + proton [cytoplasm] + hydrogenphosphate [cytoplasm]

132. Guanosine diffusion extracellular to periplasm (GSNtex)
   Guanosine [extracellular] <-> Guanosine [periplasm]

133. guanosine transport in via proton symport, periplasmatic (GSNt2pp)
   Guanosine [periplasm] + proton [periplasm] -> Guanosine [cytoplasm] + proton [cytoplasm]

134. Water diffusion extracellular to periplasm (H2Otex)
   Water [extracellular] <-> Water [periplasm]

135. H2O Transport via Diffusion, periplasmatic (H2Otpp)
   Water [periplasm] <-> Water [cytoplasm]

136. L-histidine diffusion extracellular to periplasm (HIS_Ltex)
   L-histidine [extracellular] <-> L-histidine [periplasm]

137. L-histidine reversible transport via proton symport, periplasmatic (HISt2rpp)
   proton [periplasm] + L-histidine [periplasm] <-> proton [cytoplasm] + L-histidine [cytoplasm]

138. Hypoxanthine diffusion extracellular to periplasm (HXANtex)
   Hypoxanthine [extracellular] <-> Hypoxanthine [periplasm]

139. Hypoxanthine Transport, periplasmatic (HYXNtpp)
   Hypoxanthine [periplasm] <-> Hypoxanthine [cytoplasm]

140. proton diffusion extracellular to periplasm (Htex)
   proton [extracellular] <-> proton [periplasm]

141. L-isoleucine diffusion extracellular to periplasm (ILE_Ltex)
   L-isoleucine [extracellular] <-> L-isoleucine [periplasm]

142. L-isoleucine transport via ABC system, periplasmatic (ILEabcpp)
   ATP [cytoplasm] + Water [cytoplasm] + L-isoleucine [periplasm] -> ADP [cytoplasm] + proton [cytoplasm] + L-isoleucine [cytoplasm] + hydrogenphosphate [cytoplasm]

143. potassium diffusion extracellular to periplasm (Ktex)
   potassium [extracellular] <-> potassium [periplasm]

144. potassium transport via uniport reversible (facilitated diffusion), periplasmatic (Kt1rpp)
   potassium [periplasm] <-> potassium [cytoplasm]

145. potassium proton antiporter irreversible, periplasmatic (Kt3pp)
   proton [periplasm] + potassium [cytoplasm] -> proton [cytoplasm] + potassium [periplasm]

146. D-lactate diffusion extracellular to periplasm (LAC_Dtex)
   D-lactate [extracellular] <-> D-lactate [periplasm]

147. D-Lactate Transport via Proton Symport, periplasmatic (D_LACt2pp)
   proton [periplasm] + D-lactate [periplasm] <-> proton [cytoplasm] + D-lactate [cytoplasm]

148. L-lactate diffusion extracellular to periplasm (LAC_Ltex)
   L-lactate [extracellular] <-> L-lactate [periplasm]

149. L-Lactate Reversible Transport via Proton Symport, periplasmatic (L_LACt2rpp)
   proton [periplasm] + L-lactate [periplasm] <-> proton [cytoplasm] + L-lactate [cytoplasm]

150. Lactose diffusion extracellular to periplasm (LCTStex)
   Lactose [extracellular] <-> Lactose [periplasm]

151. Lactose transport via PEP:Pyr PTS, periplasmatic (LACptspp)
   Lactose [periplasm] + Phosphoenolpyruvate [cytoplasm] -> Lactose 6-phosphate [cytoplasm] + Pyruvate [cytoplasm]

152. L-leucine diffusion extracellular to periplasm (LEU_Ltex)
   L-leucine [extracellular] <-> L-leucine [periplasm]

153. L-leucine transport via ABC system, periplasmatic (LEUabcpp)
   ATP [cytoplasm] + Water [cytoplasm] + L-leucine [periplasm] -> ADP [cytoplasm] + proton [cytoplasm] + L-leucine [cytoplasm] + hydrogenphosphate [cytoplasm]

154. Maltose diffusion extracellular to periplasm (MALTtex)
   Maltose [extracellular] <-> Maltose [periplasm]

155. maltose transport via ABC system, periplasmatic (MALTabcpp), EC 3.6.3.19
   ATP [cytoplasm] + Water [cytoplasm] + Maltose [periplasm] -> ADP [cytoplasm] + proton [cytoplasm] + Maltose [cytoplasm] + hydrogenphosphate [cytoplasm]

156. maltose transport via PEP:Pyr PTS, periplasmatic (MALTptspp)
   Maltose [periplasm] + Phosphoenolpyruvate [cytoplasm] -> Maltose 6-phosphate [cytoplasm] + Pyruvate [cytoplasm]

157. D-Mannose diffusion extracellular to periplasm (MANtex)
   D-Mannose [extracellular] <-> D-Mannose [periplasm]

158. mannose transport via ABC transporter, periplasmatic (MANabcpp)
   ATP [cytoplasm] + Water [cytoplasm] + D-Mannose [periplasm] -> ADP [cytoplasm] + proton [cytoplasm] + D-Mannose [cytoplasm] + hydrogenphosphate [cytoplasm]

159. D-mannose transport via PEP:Pyr PTS, periplasmatic (MANptspp)
   D-Mannose [periplasm] + Phosphoenolpyruvate [cytoplasm] -> D-Mannose 6-phosphate [cytoplasm] + Pyruvate [cytoplasm]

160. L-methionyl-L-alanine diffusion extracellular to periplasm (METALAtex)
   L-methionyl-L-alanine [extracellular] <-> L-methionyl-L-alanine [periplasm]

161. L-methionyl-L-alanine transport via ABC system, periplasmatic (METALAabcpp)
   ATP [cytoplasm] + Water [cytoplasm] + L-methionyl-L-alanine [periplasm] -> ADP [cytoplasm] + proton [cytoplasm] + L-methionyl-L-alanine [cytoplasm] + hydrogenphosphate [cytoplasm]

162. L-methionine-R-sulfoxide diffusion extracellular to periplasm (METSOX_R_Ltex)
   L-methionine-R-sulfoxide [extracellular] <-> L-methionine-R-sulfoxide [periplasm]

163. L-methionine R-oxide transport via ABC system, periplasmatic (METSOX2abcpp)
   ATP [cytoplasm] + Water [cytoplasm] + L-methionine-R-sulfoxide [periplasm] -> ADP [cytoplasm] + proton [cytoplasm] + L-methionine-R-sulfoxide [cytoplasm] + hydrogenphosphate [cytoplasm]

164. L-Methionine Sulfoxide diffusion extracellular to periplasm (METSOX_S_Ltex)
   L-Methionine Sulfoxide [extracellular] <-> L-Methionine Sulfoxide [periplasm]

165. L-methionine S-oxide transport via ABC system, periplasmatic (METSOX1abcpp)
   ATP [cytoplasm] + Water [cytoplasm] + L-Methionine Sulfoxide [periplasm] -> ADP [cytoplasm] + proton [cytoplasm] + L-Methionine Sulfoxide [cytoplasm] + hydrogenphosphate [cytoplasm]

166. D-Methionine diffusion extracellular to periplasm (MET_Dtex)
   D-Methionine [extracellular] <-> D-Methionine [periplasm]

167. D-methionine transport via ABC system, periplasmatic (METDabcpp)
   ATP [cytoplasm] + Water [cytoplasm] + D-Methionine [periplasm] -> ADP [cytoplasm] + proton [cytoplasm] + D-Methionine [cytoplasm] + hydrogenphosphate [cytoplasm]

168. L-methionine diffusion extracellular to periplasm (MET_Ltex)
   L-methionine [extracellular] <-> L-methionine [periplasm]

169. L-methionine transport via ABC system, periplasmatic (METabcpp)
   ATP [cytoplasm] + Water [cytoplasm] + L-methionine [periplasm] -> ADP [cytoplasm] + proton [cytoplasm] + L-methionine [cytoplasm] + hydrogenphosphate [cytoplasm]

170. magnesium diffusion extracellular to periplasm (MG2tex)
   magnesium [extracellular] <-> magnesium [periplasm]

171. magnesium transport via ABC system, periplasmatic (MG2abcpp)
   ATP [cytoplasm] + Water [cytoplasm] + magnesium [periplasm] -> ADP [cytoplasm] + proton [cytoplasm] + magnesium [cytoplasm] + hydrogenphosphate [cytoplasm]

172. Mn2+ diffusion extracellular to periplasm (MN2tex)
   Mn2+ [extracellular] <-> Mn2+ [periplasm]

173. manganese transport via ABC system, periplasmatic (MNabcpp)
   ATP [cytoplasm] + Water [cytoplasm] + Mn2+ [periplasm] -> ADP [cytoplasm] + proton [cytoplasm] + Mn2+ [cytoplasm] + hydrogenphosphate [cytoplasm]

174. D-Mannitol diffusion extracellular to periplasm (MNLtex)
   D-Mannitol [extracellular] <-> D-Mannitol [periplasm]

175. mannitol transport via PEP:Pyr PTS, periplasmatic (MNLptspp)
   D-Mannitol [periplasm] + Phosphoenolpyruvate [cytoplasm] -> D-Mannitol 1-phosphate [cytoplasm] + Pyruvate [cytoplasm]

176. Menaquinone 7 diffusion extracellular to periplasm (MQN7tex)
   Menaquinone 7 [extracellular] <-> Menaquinone 7 [periplasm]

177. Menaquinone secretion (menaquinone 7), periplasmatic (MK7tepp)
   Menaquinone 7 [periplasm] -> Menaquinone 7 [cytoplasm]

178. Sodium diffusion extracellular to periplasm (NA1tex)
   Sodium [extracellular] <-> Sodium [periplasm]

179. Nicotinic acid transport by proton symport reversible, periplasmatic (NACt2rpp)
   proton [cytoplasm] + Nicotinate [cytoplasm] <-> proton [periplasm] + Nicotinate [periplasm]

180. Nicotinate diffusion extracellular to periplasm (NACtex)
   Nicotinate [extracellular] <-> Nicotinate [periplasm]

181. Nitrosochloramphenicol diffusion extracellular to periplasm (NCHLPHNCLtex)
   Nitrosochloramphenicol [extracellular] <-> Nitrosochloramphenicol [periplasm]

182. Nitrosochloramphenicol transport, reversible, hypothetical reaction, periplasmatic (tNCAPpp)
   Nitrosochloramphenicol [periplasm] <-> Nitrosochloramphenicol [cytoplasm]

183. Transport of Ammonium ion, periplasmatic (NH4tbpp)
   Ammonium [periplasm] <-> Ammonium [cytoplasm]

184. Ammonium diffusion extracellular to periplasm (NH4tex)
   Ammonium [extracellular] <-> Ammonium [periplasm]

185. Nitrazepam, Benzalin, Neozepam diffusion extracellular to periplasm (NZPtex)
   Nitrazepam, Benzalin, Neozepam [extracellular] <-> Nitrazepam, Benzalin, Neozepam [periplasm]

186. Nitrazepam transport, reversible, hypothetical reaction, periplasmatic (tNZPpp)
   Nitrazepam, Benzalin, Neozepam [periplasm] <-> Nitrazepam, Benzalin, Neozepam [cytoplasm]

187. O2 transport in via diffusion, periplasmatic (O2t5ipp)
   O2 [periplasm] -> O2 [cytoplasm]

188. O2 diffusion extracellular to periplasm (O2tex)
   O2 [extracellular] <-> O2 [periplasm]

189. Protoheme diffusion extracellular to periplasm (PHEMEtex)
   Protoheme [extracellular] <-> Protoheme [periplasm]

190. Heme transport via ABC system, periplasmatic (HEMEtipp)
   ATP [cytoplasm] + Water [cytoplasm] + Protoheme [periplasm] -> ADP [cytoplasm] + proton [cytoplasm] + Protoheme [cytoplasm] + hydrogenphosphate [cytoplasm]

191. L-phenylalanine diffusion extracellular to periplasm (PHE_Ltex)
   L-phenylalanine [extracellular] <-> L-phenylalanine [periplasm]

192. L-phenylalanine reversible transport via proton symport, periplasmatic (PHEt2rpp)
   proton [periplasm] + L-phenylalanine [periplasm] <-> proton [cytoplasm] + L-phenylalanine [cytoplasm]

193. phosphate transport via ABC system, periplasmatic (PIabcpp)
   ATP [cytoplasm] + Water [cytoplasm] + hydrogenphosphate [periplasm] -> ADP [cytoplasm] + proton [cytoplasm] + 2 hydrogenphosphate [cytoplasm]

194. hydrogenphosphate diffusion extracellular to periplasm (PItex)
   hydrogenphosphate [extracellular] <-> hydrogenphosphate [periplasm]

195. (R)-Pantothenate diffusion extracellular to periplasm (PNTO_Rtex)
   (R)-Pantothenate [extracellular] <-> (R)-Pantothenate [periplasm]

196. Pantothenate transport via ECF transporter, periplasmatic (PNTOabcpp)
   ATP [cytoplasm] + Water [cytoplasm] + (R)-Pantothenate [periplasm] -> ADP [cytoplasm] + proton [cytoplasm] + hydrogenphosphate [cytoplasm] + (R)-Pantothenate [cytoplasm]

197. L-proline diffusion extracellular to periplasm (PRO_Ltex)
   L-proline [extracellular] <-> L-proline [periplasm]

198. L-proline transport via ABC system, periplasmatic (PROabcpp)
   ATP [cytoplasm] + Water [cytoplasm] + L-proline [periplasm] -> ADP [cytoplasm] + proton [cytoplasm] + hydrogenphosphate [cytoplasm] + L-proline [cytoplasm]

199. Putrescine diffusion extracellular to periplasm (PTRCtex)
   Putrescine [extracellular] <-> Putrescine [periplasm]

200. Putrescine-ABC transport, periplasmatic (PTRCabcpp), EC 3.6.3.31
   ATP [cytoplasm] + Water [cytoplasm] + Putrescine [periplasm] -> ADP [cytoplasm] + proton [cytoplasm] + hydrogenphosphate [cytoplasm] + Putrescine [cytoplasm]

201. Riboflavin diffusion extracellular to periplasm (RIBFLVtex)
   Riboflavin [extracellular] <-> Riboflavin [periplasm]

202. riboflavin transport in via proton symport reversible, periplasmatic (RIBFLVt2rpp)
   proton [periplasm] + Riboflavin [periplasm] <-> proton [cytoplasm] + Riboflavin [cytoplasm]

203. D-ribose diffusion extracellular to periplasm (RIB_Dtex)
   D-ribose [extracellular] <-> D-ribose [periplasm]

204. D-ribose transport via ABC system, periplasmatic (RIBabcpp), EC 3.6.3.17
   ATP [cytoplasm] + Water [cytoplasm] + D-ribose [periplasm] -> ADP [cytoplasm] + proton [cytoplasm] + hydrogenphosphate [cytoplasm] + D-ribose [cytoplasm]

205. D-ribose transport out via ABC system, periplasmatic (RIBABCtepp)
   ATP [cytoplasm] + Water [cytoplasm] + D-ribose [cytoplasm] -> ADP [cytoplasm] + proton [cytoplasm] + hydrogenphosphate [cytoplasm] + D-ribose [periplasm]

206. Salicin diffusion extracellular to periplasm (SALCNtex)
   Salicin [extracellular] <-> Salicin [periplasm]

207. salicin transport via PEP:Pyr PTS, periplasmatic (SALCptspp)
   Phosphoenolpyruvate [cytoplasm] + Salicin [periplasm] -> Pyruvate [cytoplasm] + Salicin 6-phosphate [cytoplasm]

208. D-glucitol diffusion extracellular to periplasm (SBT_Dtex)
   D-glucitol [extracellular] <-> D-glucitol [periplasm]

209. D sorbitol transport via PEPPyr PTS, periplasmatic (SBTptspp)
   Phosphoenolpyruvate [cytoplasm] + D-glucitol [periplasm] -> Pyruvate [cytoplasm] + D-Sorbitol 6-phosphate [cytoplasm]

210. Siroheme diffusion extracellular to periplasm (SHEMEtex)
   Siroheme [extracellular] <-> Siroheme [periplasm]

211. Siroheme transport via ABC system, periplasmatic (SHEMEabcpp)
   ATP [cytoplasm] + Water [cytoplasm] + Siroheme [periplasm] -> ADP [cytoplasm] + proton [cytoplasm] + hydrogenphosphate [cytoplasm] + Siroheme [cytoplasm]

212. sulfate diffusion extracellular to periplasm (SO4tex)
   sulfate [extracellular] <-> sulfate [periplasm]

213. sulfate transport via ABC system, periplasmatic (SULabcpp), EC 3.6.3.25
   ATP [cytoplasm] + Water [cytoplasm] + sulfate [periplasm] -> ADP [cytoplasm] + proton [cytoplasm] + hydrogenphosphate [cytoplasm] + sulfate [cytoplasm]

214. Spermidine diffusion extracellular to periplasm (SPMDtex)
   Spermidine [extracellular] <-> Spermidine [periplasm]

215. spermidine transport via ABC system, periplasmatic (SPMDabcpp), EC 3.6.3.31
   ATP [cytoplasm] + Water [cytoplasm] + Spermidine [periplasm] -> ADP [cytoplasm] + proton [cytoplasm] + hydrogenphosphate [cytoplasm] + Spermidine [cytoplasm]

216. Succinate diffusion extracellular to periplasm (SUCCtex)
   Succinate [extracellular] <-> Succinate [periplasm]

217. succinate transport via proton symport, periplasmatic (SUCCt2rpp)
   proton [periplasm] + Succinate [periplasm] <-> proton [cytoplasm] + Succinate [cytoplasm]

218. Sucrose diffusion extracellular to periplasm (SUCRtex)
   Sucrose [extracellular] <-> Sucrose [periplasm]

219. sucrose transport via PEP:Pyr PTS, periplasmatic (SUCptspp)
   Phosphoenolpyruvate [cytoplasm] + Sucrose [periplasm] -> Pyruvate [cytoplasm] + Sucrose 6-phosphate [cytoplasm]

220. Thiamin diffusion extracellular to periplasm (THMtex)
   Thiamin [extracellular] <-> Thiamin [periplasm]

221. thiamine transport via ABC system, periplasmatic (THMabcpp)
   ATP [cytoplasm] + Water [cytoplasm] + Thiamin [periplasm] -> ADP [cytoplasm] + proton [cytoplasm] + hydrogenphosphate [cytoplasm] + Thiamin [cytoplasm]

222. L-threonine diffusion extracellular to periplasm (THR_Ltex)
   L-threonine [extracellular] <-> L-threonine [periplasm]

223. L-threonine reversible transport via proton symport, periplasmatic (THRt2rpp)
   proton [periplasm] + L-threonine [periplasm] <-> proton [cytoplasm] + L-threonine [cytoplasm]

224. Thymidine diffusion extracellular to periplasm (THYMDtex)
   Thymidine [extracellular] <-> Thymidine [periplasm]

225. Thymidine Transport in via Proton Symport Reversible, periplasmatic (THMDt2rpp)
   proton [periplasm] + Thymidine [periplasm] <-> proton [cytoplasm] + Thymidine [cytoplasm]

226. Trehalose diffusion extracellular to periplasm (TREtex)
   Trehalose [extracellular] <-> Trehalose [periplasm]

227. trehalose transport via PEP:Pyr PTS, periplasmatic (TREptspp), EC 2.7.1.69
   Phosphoenolpyruvate [cytoplasm] + Trehalose [periplasm] -> Pyruvate [cytoplasm] + alpha,alpha-Trehalose 6-phosphate [cytoplasm]

228. L-tryptophan diffusion extracellular to periplasm (TRP_Ltex)
   L-tryptophan [extracellular] <-> L-tryptophan [periplasm]

229. L-tryptophan reversible transport via proton symport, periplasmatic (TRPt2rpp)
   proton [periplasm] + L-tryptophan [periplasm] <-> proton [cytoplasm] + L-tryptophan [cytoplasm]

230. thiosulfate(2-) diffusion extracellular to periplasm (TSULtex)
   thiosulfate(2-) [extracellular] <-> thiosulfate(2-) [periplasm]

231. thiosulfate transport via ABC system, periplasmatic (TSULabcpp), EC 3.6.3.25
   ATP [cytoplasm] + Water [cytoplasm] + thiosulfate(2-) [periplasm] -> ADP [cytoplasm] + proton [cytoplasm] + hydrogenphosphate [cytoplasm] + thiosulfate(2-) [cytoplasm]

232. tetradecanoate (n-C14:0) diffusion extracellular to periplasm (TTDCAtex)
   tetradecanoate (n-C14:0) [extracellular] <-> tetradecanoate (n-C14:0) [periplasm]

233. Tetradecanoate transport via proton symport, periplasmatic (TTDCAt2pp)
   proton [periplasm] + tetradecanoate (n-C14:0) [periplasm] -> proton [cytoplasm] + tetradecanoate (n-C14:0) [cytoplasm]

234. D-Turanose diffusion extracellular to periplasm (TURAN_Dtex)
   D-Turanose [extracellular] <-> D-Turanose [periplasm]

235. D-Turanose transport via ABC system, periplasmatic (TURANabcpp)
   ATP [cytoplasm] + Water [cytoplasm] + D-Turanose [periplasm] -> ADP [cytoplasm] + proton [cytoplasm] + hydrogenphosphate [cytoplasm] + D-Turanose [cytoplasm]

236. L-tyrosine diffusion extracellular to periplasm (TYR_Ltex)
   L-tyrosine [extracellular] <-> L-tyrosine [periplasm]

237. L-tyrosine reversible transport via proton symport, periplasmatic (TYRt2rpp)
   proton [periplasm] + L-tyrosine [periplasm] <-> proton [cytoplasm] + L-tyrosine [cytoplasm]

238. L-valine diffusion extracellular to periplasm (VAL_Ltex)
   L-valine [extracellular] <-> L-valine [periplasm]

239. L-valine transport via ABC system, periplasmatic (VALabcpp)
   ATP [cytoplasm] + Water [cytoplasm] + L-valine [periplasm] -> ADP [cytoplasm] + proton [cytoplasm] + hydrogenphosphate [cytoplasm] + L-valine [cytoplasm]

240. Zinc diffusion extracellular to periplasm (ZN2tex)
   Zinc [extracellular] <-> Zinc [periplasm]

241. zinc transport via ABC system, periplasmatic (ZNabcpp), EC 3.6.3.5
   ATP [cytoplasm] + Water [cytoplasm] + Zinc [periplasm] -> ADP [cytoplasm] + proton [cytoplasm] + hydrogenphosphate [cytoplasm] + Zinc [cytoplasm]